CS_bin_19_pep (JianfengLiu1/Biohydrogen_GEMs_iMeta): Tyrosine, Tryptophan, and Phenylalanine Metabolism
Organism: an organism or community that the file does not name
10 reactions and 7 genes.
The model file names no subsystems; reactions are grouped by the subsystem or pathway that their identifiers have in BiGG, VMH, KEGG or MetaCyc, so a group may be only a fragment of its pathway.

1. 3-deoxy-D-arabino-heptulosonate 7-phosphate synthetase (DDPA), EC 2.5.1.54
   D-Erythrose 4-phosphate + H2O + Phosphoenolpyruvate -> 2-Dehydro-3-deoxy-D-arabino-heptonate 7-phosphate + Phosphate  (cytosol)
   Genes: CS_bin_19_GM000152
   Rhea 14717, 14718; KEGG R01826; MetaNetX MNXR97218

2. 3-dehydroquinate synthase (DHQS), EC 4.2.3.4
   2-Dehydro-3-deoxy-D-arabino-heptonate 7-phosphate -> 3-Dehydroquinate + Phosphate  (cytosol)
   Genes: CS_bin_19_GM000153
   Rhea 21968, 21969; KEGG R03083; MetaNetX MNXR97447

3. 3-dehydroquinate dehydratase, irreversible (DHQTi), EC 4.2.1.10
   3-Dehydroquinate -> 3-Dehydroshikimate + H2O  (cytosol)
   Genes: CS_bin_19_GM001038
   Rhea 21096, 21097; KEGG R03084; MetaNetX MNXR97449

4. Phenylalanine transaminase (PHETA1), EC 2.6.1.1, 2.6.1.5, 2.6.1.57, 2.6.1.9
   2-Oxoglutarate + L-Phenylalanine <-> L-Glutamate + Phenylpyruvate  (cytosol)
   Genes: CS_bin_19_GM000817
   Rhea 25152, 25153; KEGG R00694; MetaNetX MNXR126234

5. Tyrosine transaminase (TYRTA), EC 2.6.1.1, 2.6.1.5, 2.6.1.57, 2.6.1.9
   2-Oxoglutarate + L-Tyrosine <-> 3-(4-Hydroxyphenyl)pyruvate + L-Glutamate  (cytosol)
   Genes: CS_bin_19_GM000817
   Rhea 15093, 15094; KEGG R00734; MetaNetX MNXR105000

6. Shikimate kinase (SHKK), EC 2.7.1.71
   ATP + Shikimate -> ADP + H+ + Shikimate 5-phosphate  (cytosol)
   Rhea 13121, 13122; KEGG R02412; MetaNetX MNXR104379

7. 3-phosphoshikimate 1-carboxyvinyltransferase (PSCVT), EC 2.5.1.19
   Phosphoenolpyruvate + Shikimate 5-phosphate <-> 5-O-(1-Carboxyvinyl)-3-phosphoshikimate + Phosphate  (cytosol)
   Genes: CS_bin_19_GM001381
   Rhea 21256, 21257; KEGG R03460; MetaNetX MNXR103226

8. Chorismate synthase (CHORS), EC 4.2.3.5
   5-O-(1-Carboxyvinyl)-3-phosphoshikimate -> Chorismate + Phosphate  (cytosol)
   Genes: CS_bin_19_GM001380
   Rhea 21020, 21021; KEGG R01714; MetaNetX MNXR96709

9. Tryptophanase (L-tryptophan) (TRPAS2), EC 4.1.99.1
   H2O + L-Tryptophan <-> Indole + Ammonium + Pyruvate  (cytosol)
   Rhea 19553, 19554; KEGG R00673; MetaNetX MNXR104941

10. Tryptophan synthase (indole) (TRPS2), EC 4.2.1.122, 4.2.1.20
   Indole + L-Serine -> H2O + L-Tryptophan  (cytosol)
   Genes: CS_bin_19_GM001160
   Rhea 26434, 26435; KEGG R00674; MetaNetX MNXR104946

Genes: CS_bin_19_GM001380, CS_bin_19_GM000152, CS_bin_19_GM000153, CS_bin_19_GM001038, CS_bin_19_GM000817, CS_bin_19_GM001381, CS_bin_19_GM001160